One subsystem of Model Exported from COBRA Toolbox (27410/group-assingment-team-10), a genome-scale metabolic model of Yarrowia lipolytica CLIB122: 23 reactions.

reaction | equation | compartment | EC | gene rule | PMID
2 Octaprenyl 6 hydroxyphenol nuclear transport | 2 Octaprenyl 6 hydroxyphenol 5 repeating units [cytoplasm] <=> 2 Octaprenyl 6 hydroxyphenol 5 repeating units [nucleus] | several | - | - | -
2 Octaprenyl 6 methoxyprenol nuclear transport | 2 Octaprenyl 6 methoxyphenol 5 repeating units [cytoplasm] <=> 2 Octaprenyl 6 methoxyphenol 5 repeating units [nucleus] | several | - | - | -
S adenosyl L homocysteine nuclear transport | S Adenosyl L homocysteine [cytoplasm] <=> S Adenosyl L homocysteine [nucleus] | several | - | - | -
2 oxoglutarate nuclear transport via proton symport | 2_Oxoglutarate [cytoplasm] + H [cytoplasm] <=> 2_Oxoglutarate [nucleus] + H [nucleus] | several | - | - | -
S adenosyl L methionine nuclear transport | S Adenosyl L methionine [cytoplasm] <=> S Adenosyl L methionine [nucleus] | several | - | - | -
aspartate nuclear transport via proton symport | L_Aspartate [cytoplasm] + H [cytoplasm] <=> L_Aspartate [nucleus] + H [nucleus] | several | - | - | -
N carbomoyl L aspartate transport diffusion | N Carbamoyl L aspartate [nucleus] <=> N Carbamoyl L aspartate [cytoplasm] | several | - | - | -
carbamoyl phosphate nuclear transport via diffusion | Carbamoyl_phosphate [cytoplasm] <=> Carbamoyl_phosphate [nucleus] | several | - | - | -
CDP nuclear transport | CDP [cytoplasm] <=> CDP [nucleus] | several | - | - | -
CO2 nuclear transport via diffusion | CO2 [nucleus] <=> CO2 [cytoplasm] | several | - | - | -
DADP nuclear transport | dADP [cytoplasm] <=> dADP [nucleus] | several | - | - | -
dCDP nuclear transport | dCDP [cytoplasm] <=> dCDP [nucleus] | several | - | - | -
dGDP nuclear transport | dGDP [cytoplasm] <=> dGDP [nucleus] | several | - | - | -
S Dihydrooroate nuclear transport | S Dihydroorotate [cytoplasm] <=> S Dihydroorotate [nucleus] | several | - | - | -
dUMP nuclear transport | dUMP [cytoplasm] <=> dUMP [nucleus] | several | - | - | -
GDP nuclear transport | GDP [cytoplasm] <=> GDP [nucleus] | several | - | - | -
glutamine nuclear transport via proton symport | L_Glutamine [cytoplasm] + H [cytoplasm] <=> L_Glutamine [nucleus] + H [nucleus] | several | - | - | -
glutamate nuclear transport via proton symport | L_Glutamate [cytoplasm] + H [cytoplasm] <=> L_Glutamate [nucleus] + H [nucleus] | several | - | - | -
H2O transport nuclear | H2O [nucleus] <=> H2O [cytoplasm] | several | - | - | -
phosphate nuclear transport via proton symport | H [cytoplasm] + Phosphate [cytoplasm] <=> H [nucleus] + Phosphate [nucleus] | several | - | - | -
phosphatidyl 1D myo insoitol nuclear transport yeast specific | phosphatidyl 1D myo inositol yeast specific [cytoplasm] <=> phosphatidyl 1D myo inositol yeast specific [nucleus] | several | - | - | -
phosphatidyl 1D myo 4 inositol nuclear transport yeast specific | phosphatidyl 1D myo 4 inositol yeast specific [cytoplasm] <=> phosphatidyl 1D myo 4 inositol yeast specific [nucleus] | several | - | - | -
UMP nuclear transport | UMP [cytoplasm] <=> UMP [nucleus] | several | - | - | -

Subsystem: Transport Nuclear